Ubiquinone and other terpenoid-quinone biosynthesis in Fervidobacterium pennivorans DSM 9078
Subsystem of KBase model GCF_000235405.2, a genome-scale metabolic model of Fervidobacterium pennivorans DSM 9078. It holds 11 reactions and 2 genes.
The model file names no subsystems; reactions are grouped by the subsystem or pathway that their identifiers have in BiGG, VMH, KEGG or MetaCyc, so a group may be only a fragment of its pathway.

1. L-Tyrosine:2-oxoglutarate aminotransferase (rxn00527_c0), EC 2.6.1.1, 2.6.1.5, 2.6.1.57
   2-Oxoglutarate + L-Tyrosine ⇌ L-Glutamate + p-hydroxyphenylpyruvate  (cytosol)
   Genes: FERPE_RS07660 and FERPE_RS05320

2. rxn03397_c0, EC 2.1.1.201
   S-Adenosyl-L-methionine + 2-Octaprenyl-6-methoxy-1,4-benzoquinone → S-Adenosyl-homocysteine + H+ + 2-Octaprenyl-3-methyl-6-methoxy-1,4-benzoquinone  (cytosol)

3. 2-Octaprenyl-3-methyl-6-methoxy-1,4-benzoquinone ,NADPH2:oxygen oxidoreductase (rxn04139_c0), EC 1.14.13.-
   NADPH + O2 + H+ + 2-Octaprenyl-3-methyl-6-methoxy-1,4-benzoquinone → H2O + NADP + 2-Octaprenyl-3-methyl-5-hydroxy-6-methoxy-1,4-benzoquinone  (cytosol)

4. 3-demethylubiquinone-9 3-o-methyltransferase (rxn11946_c0), EC 2.1.1.64
   S-Adenosyl-L-methionine + 2-Octaprenyl-3-methyl-5-hydroxy-6-methoxy-1,4-benzoquinone → S-Adenosyl-homocysteine + H+ + Ubiquinone-8  (cytosol)

5. 4-Hydroxyphenylpyruvate:oxygen oxidoreductase (hydroxylating,decarboxylating) (rxn01827_c0), EC 1.13.11.27
   CO2 + Homogentisate → O2 + p-hydroxyphenylpyruvate  (cytosol)

6. all-trans-octaprenyl-diphosphate:4-hydroxybenzoate 3-octaprenyltransferase (rxn03893_c0), EC 2.5.1.-, 2.5.1.39
   4-Hydroxybenzoate + Farnesylfarnesylgeraniol → PPi + H+ + 3-Octaprenyl-4-hydroxybenzoate  (cytosol)

7. 3-octaprenyl-4-hydroxybenzoate carboxy-lyase (rxn03393_c0), EC 4.1.1.-
   H+ + 3-Octaprenyl-4-hydroxybenzoate → CO2 + 2-Octaprenylphenol  (cytosol)

8. (1R,6R)-6-hydroxy-2-succinylcyclohexa-2,4-diene-1-carboxylate hydrolyase (2-succinylbenzoate-forming) (rxn02832_c0), EC 4.2.1.113
   SHCHC → H2O + Succinylbenzoate  (cytosol)

9. O-Succinylbenzoate:CoA ligase (AMP-forming) (rxn02831_c0), EC 6.2.1.26
   ATP + CoA + Succinylbenzoate → PPi + AMP + H+ + Succinylbenzoyl-CoA  (cytosol)

10. O-Succinylbenzoyl-CoA 1,4-dihydroxy-2-naphthoate-lyase (rxn02898_c0), EC 4.1.3.36
   Succinylbenzoyl-CoA → CoA + 1-4-Dihydroxy-2-naphthoate  (cytosol)

11. S-adenosyl-L-methionine:3-(all-trans-octaprenyl)benzene-1,2-diol 2-O-methyltransferase (rxn03395_c0), EC 2.1.1.222
   S-Adenosyl-L-methionine + 2-Octaprenyl-6-hydroxyphenol → S-Adenosyl-homocysteine + H+ + 2-Octaprenyl-6-methoxyphenol  (cytosol)